Vitamin B2 metabolism in Klebsiella pneumoniae UHKPC 52
Subsystem of AGORA2 Klebsiella pneumoniae UHKPC 52, a genome-scale metabolic model of Klebsiella pneumoniae UHKPC 52, version 2.01. It holds 15 reactions and 23 genes.
Reactions are grouped by the subsystem they have in other AGORA2 strains.

1. 3,4-Dihydroxy-2-butanone-4-phosphate synthase (DB4PS), EC 4.1.99.12
   D-ribulose 5-phosphate(2-) => 3,4-dihydroxy-2-butanone 4-phosphate + Formate + proton  (cytoplasm)
   Genes: Y974_RS13890 and (Y974_RS24735 or WP_002901778.1)
   MetaNetX MNXR26412

2. riboflavin synthase (RBFSa), EC 2.5.1.9
   4-(1-D-Ribitylamino)-5-aminouracil + 3,4-dihydroxy-2-butanone 4-phosphate => 6,7-Dimethyl-8-(1-D-ribityl)lumazine + 2 Water + hydrogenphosphate  (cytoplasm)
   Genes: WP_001021161.1 or Y974_RS04980
   MetaNetX MNXR82301

3. riboflavin synthase (RBFSb), EC 2.5.1.9
   2 6,7-Dimethyl-8-(1-D-ribityl)lumazine => 4-(1-D-Ribitylamino)-5-aminouracil + Riboflavin  (cytoplasm)
   Genes: Y974_RS21225
   MetaNetX MNXR84099

4. CTP:riboflavin 5-phosphotransferase (RBF5PT)
   CTP + Riboflavin <=> CDP + FMN + proton  (cytoplasm)
   Genes: WP_002917950.1

5. Acid Phosphatase (FMN) (ACP1_FMN_), EC 3.1.3.2
   FMN + Water => hydrogenphosphate + Riboflavin  (cytoplasm)
   Genes: WP_004151530.1 or WP_002895889.1
   MetaNetX MNXR68280

6. Riboflavin Kinase (RBFK), EC 2.7.1.26
   ATP + Riboflavin => ADP + FMN + proton  (cytoplasm)
   Genes: Y974_RS06760 and Y974_RS06760
   KEGG R00549; MetaNetX MNXR103429

7. FMN Adenylyltransferase (FMNAT), EC 2.7.7.2
   ATP + FMN + proton => Flavin adenine dinucleotide oxidized + Diphosphate  (cytoplasm)
   Genes: Y974_RS06760 and Y974_RS06760
   Rhea 17240; KEGG R00161; MetaNetX MNXR95501

8. FMN reductase (FMNRx), EC 1.5.1.29
   FMN + proton + Nicotinamide adenine dinucleotide - reduced => Reduced FMN + Nicotinamide adenine dinucleotide  (cytoplasm)
   Genes: WP_002898812.1 or Y974_RS01455
   MetaNetX MNXR69003

9. Ferroxidase (FERO), EC 1.16.3.1
   4 Fe2+ + 4 proton + O2 => 4 Fe3+ + 2 Water  (cytoplasm)
   Genes: Y974_RS02285
   MetaNetX MNXR2250

10. GTP cyclohydrolase II (GTPCII), EC 3.5.4.25
   GTP + 3 Water => 2,5-Diamino-6-hydroxy-4-(5-phosphoribosylamino)-pyrimidine + Formate + 2 proton + Diphosphate  (cytoplasm)
   Genes: Y974_RS24735 or WP_002901778.1
   MetaNetX MNXR2835

11. diaminohydroxyphosphoribosylaminopyrimidine deaminase (DHPPDA), EC 3.5.4.26
   2,5-Diamino-6-hydroxy-4-(5-phosphoribosylamino)-pyrimidine + Water + proton => 5-Amino-6-(5-phosphoribosylamino)uracil + Ammonium  (cytoplasm)
   Genes: (Y974_RS04985 and (Y974_RS04985 or WP_004152032.1)) or WP_002905525.1 or Y974_RS22200
   MetaNetX MNXR82287

12. 5-amino-6-(5-phosphoribosylamino)uracil reductase (APRAUR), EC 1.1.1.193
   5-Amino-6-(5-phosphoribosylamino)uracil + proton + Nicotinamide adenine dinucleotide phosphate - reduced => 5-Amino-6-(5-phosphoribitylamino)uracil + Nicotinamide adenine dinucleotide phosphate  (cytoplasm)
   Genes: Y974_RS04985 or Y974_RS04985
   MetaNetX MNXR745

13. pyrimidine phosphatase (PMDPHT), EC 3.1.3.-
   5-Amino-6-(5-phosphoribitylamino)uracil + Water => 4-(1-D-Ribitylamino)-5-aminouracil + hydrogenphosphate  (cytoplasm)
   Genes: WP_002911505.1
   MetaNetX MNXR4352

14. GTP diphosphokinase (GTPDPK), EC 2.7.6.5
   ATP + GTP => AMP + Guanosine 3-diphosphate 5-triphosphate + proton  (cytoplasm)
   Genes: Y974_RS15715 or Y974_RS11105
   MetaNetX MNXR69192

15. 5-Nucleotidase (dTMP) (NTD5_a), EC 3.1.3.35, 3.1.3.5, 3.1.3.89
   Water + NMN => hydrogenphosphate + N-Ribosylnicotinamide  (cytoplasm)
   Genes: Y974_RS09960 or Y974_RS04515 or Y974_RS08935
   MetaNetX MNXR15016